One subsystem of AGORA2 Staphylococcus aureus M0823, a genome-scale metabolic model of Staphylococcus aureus M0823, version 2.01: 11 reactions and 10 genes.

1. acyl-carrier protein synthase, EC 2.7.8.7
   apoprotein + Coenzyme A → acyl carrier protein + proton + adenosine 3,5-bismonophosphate(4-)  (cytosol)
   Genes: U3K_RS14860

2. 3-methyl-2-oxobutanoate hydroxymethyltransferase, EC 2.1.2.11
   3-methyl-2-oxobutanoate + Water + 5,10-Methylenetetrahydrofolate → 2-Dehydropantoate + 5,6,7,8-Tetrahydrofolate  (cytosol)
   Genes: 1158699.3.2611.peg

3. 2-dehydropantoate 2-reductase, EC 1.1.1.169
   2-Dehydropantoate + proton + Nicotinamide adenine dinucleotide phosphate - reduced → Nicotinamide adenine dinucleotide phosphate + (R)-Pantoate  (cytosol)
   Genes: 1158699.3.2458.peg or 1158699.3.2612.peg

4. pantothenate synthase, EC 6.3.2.1
   beta-alanine + ATP + (R)-Pantoate → AMP + proton + (R)-Pantothenate + Diphosphate  (cytosol)
   Genes: 1158699.3.2610.peg

5. Pantothenate Kinase, EC 2.7.1.33
   ATP + (R)-Pantothenate → D-4-Phosphopantothenate + ADP + proton  (cytosol)
   Genes: 1158699.3.2149_8.peg

6. Phosphopantothenate-Cysteine Ligase, EC 6.3.2.-, 6.3.2.5
   D-4-Phosphopantothenate + ATP + L-cysteine → N-((R)-4-Phosphopantothenoyl)-L-cysteine + AMP + proton + Diphosphate  (cytosol)
   Genes: U3K_RS09950

7. Phosphopantothenoylcysteine Decarboxylase, EC 4.1.1.36
   N-((R)-4-Phosphopantothenoyl)-L-cysteine + proton → Carbon dioxide + Pantetheine 4-phosphate  (cytosol)
   Genes: 1158699.3.1127.peg

8. Phosphopantetheine Adenylyltransferase (Ec 2.7.7.3)
   ATP + proton + Pantetheine 4-phosphate → Dephospho-CoA + Diphosphate  (cytosol)
   Genes: 1158699.3.1020_15.peg

9. Dephospho Coenzyme A Kinase, EC 2.7.1.24
   ATP + Dephospho-CoA → ADP + Coenzyme A + proton  (cytosol)
   Genes: 1158699.3.1714_12.peg

10. ATP:Pantothenate 4-Phosphotransferase, EC 2.7.1.33
   ATP + pantetheine ⇌ ADP + proton + Pantetheine 4-phosphate  (cytosol)
   Genes: 1158699.3.2149_8.peg

11. (R)-4-Phosphopantothenate:L-Cysteine Ligase Ec:6.3.2.5
   D-4-Phosphopantothenate + CTP + L-cysteine → N-((R)-4-Phosphopantothenoyl)-L-cysteine + CMP + proton + Diphosphate  (cytosol)
   Genes: 1158699.3.1127.peg

Genes: U3K_RS14860, 1158699.3.1714_12.peg, 1158699.3.2458.peg, 1158699.3.2612.peg, 1158699.3.2611.peg, 1158699.3.2610.peg, 1158699.3.2149_8.peg, 1158699.3.1127.peg, U3K_RS09950, 1158699.3.1020_15.peg

Subsystem: CoA synthesis